Phenylobacterium-zucineum (paromita98/RECONSTRUCTION-OF-GENOME-SCALE-METABOLIC-MODEL): L-lysine degradation VI
Organism: Phenylobacterium zucineum
4 reactions and 2 genes.

1. L-Lysine:2-oxoglutarate 6-aminotransferase (rxn00317_c0), EC 2.6.1.36
   2-Oxoglutarate + L-Lysine <-> L-Glutamate + 2-Aminoadipate 6-semialdehyde  (cytosol)

2. L-2-Aminoadipate-6-semialdehyde:NAD+ 6-oxidoreductase (rxn02226_c0), EC 1.2.1.31
   H2O + NAD + 2-Aminoadipate 6-semialdehyde <-> 2 H+ + NADH + L-2-Aminoadipate  (cytosol)
   Genes: NC_011144_1_2382264_2383709 or NC_011144_1_3468647_3470119

3. L-2-Aminoadipate-6-semialdehyde:NADP+ 6-oxidoreductase (rxn02227_c0), EC 1.2.1.31
   H2O + NADP + 2-Aminoadipate 6-semialdehyde <-> 2 H+ + NADPH + L-2-Aminoadipate  (cytosol)
   Genes: NC_011144_1_2382264_2383709 or NC_011144_1_3468647_3470119

4. L-2-Aminoadipate-6-semialdehyde:NAD(P)+ 6-oxidoreductase (rxn02224_c0), EC 1.2.1.31
   PPi + alpha-Aminoadipoyl-C6-AMP -> ATP + L-2-Aminoadipate  (cytosol)
   Genes: NC_011144_1_2382264_2383709 or NC_011144_1_3468647_3470119